Lipopolysaccharide biosynthesis in Helicobacter pylori Shi112
Subsystem of 1163740.3 (emmamglass/PATHGENN), a genome-scale metabolic model of Helicobacter pylori Shi112. It holds 19 reactions and 19 genes.
The model file names no subsystems; reactions are grouped by the subsystem or pathway that their identifiers have in BiGG, VMH, KEGG or MetaCyc, so a group may be only a fragment of its pathway.
The model names genes by KEGG entries, such as hhp:HPSH112_00015. These are probably homologs, not this organism's own genes.

- D-Arabinose5-phosphate + H2O + Phosphoenolpyruvate => 3-Deoxy-D-manno-octulosonate8-phosphate + Phosphate in the cytosol. 2-Dehydro-3-deoxy-D-octonate-8-phosphate (EC 2.5.1.55, 4.1.2.16), encoded by hhp:HPSH112_00015.
- H2O + 3-Deoxy-D-manno-octulosonate8-phosphate => KDO + Phosphate in the cytosol. 3-Deoxy-Manno-Octulosonate-8-Phosphatase (EC 3.1.3.45), encoded by hhp:HPSH112_08085 or era:ERE_05920.
- CTP + KDO => CMP-KDO + PPi + H+ in the cytosol. CTP:3-deoxy-D-manno-octulosonate cytidylyltransferase (EC 2.7.7.38), encoded by hps:HPSH_01195.
- CMP-KDO + KDO-lipid IV(A) <=> kdo2-lipid iva + CMP + H+ in the cytosol. Cmp-3-Deoxy-D-Manno-Oct-2-Ulosonate:(Kdo)-Lipid Iva 3-Deoxy-D-Manno-Oct-2-Ulosonate Transferase (EC 2.4.99.13), encoded by gdj:Gdia_3122 or hhp:HPSH112_04965 or hhl:Halha_2401.
- kdo2-lipid iva + Dodecanoyl-ACP <=> Lauroyl-KDO2-lipid IV(A) + ACP in the cytosol. LAUROYLACYLTRAN-RXN (EC 2.3.1.-, 2.3.1.241), encoded by hhp:HPSH112_01700.
- UDP-2,3-bis(3-hydroxytetradecanoyl)glucosamine + ACP <=> UDP-3-O-(beta-hydroxymyristoyl)-D-glucosamine + HMA in the cytosol. (3R)-3-Hydroxymyristoyl-[Acyl-Carrier Protein]:Udp-3-O-[(3R)-3-Hydroxymyristoyl]-Alpha-D-Glucosamine N-Acetyltransferase (EC 2.3.1.191), encoded by hhp:HPSH112_00965.
- UDP-3-O-(beta-hydroxymyristoyl)-N-acetylglucosamine + H2O <=> Acetate + UDP-3-O-(beta-hydroxymyristoyl)-D-glucosamine in the cytosol. LpxC deacetylase (EC 3.5.1.108), encoded by hhp:HPSH112_02250.
- UDP-N-acetylglucosamine + H+ + HMA <=> UDP-3-O-(beta-hydroxymyristoyl)-N-acetylglucosamine + ACP in the cytosol. (R)-3-Hydroxytetradecanoly-[Acyl-Carrier-Protein]:Udp-N-Acetyl-Glucosamine 3-O-(3-Hydroxytetradecanoyl)Transferase (EC 2.3.1.129), encoded by hhp:HPSH112_06895.
- Lipid IV(A) + CMP-KDO <=> KDO-lipid IV(A) + CMP + H+ in the cytosol. Cmp-3-Deoxy-D-Manno-Oct-2-Ulosonate:Lipid Iva 3-Deoxy-D-Manno-Oct-2-Ulosonate Transferase (EC 2.4.99.12), encoded by gdj:Gdia_3122 or hhp:HPSH112_04965 or hhl:Halha_2401.
- (5R)-5-[(1R)-1-hydroxy-2-(phosphonatooxy)ethyl]-1-O-phosphonato-alpha-D-lyxopyranose + H2O <=> 1-O-phosphonato-D-glycero-alpha-D-manno-heptopyranose + Phosphate in the cytosol. D-Glycero-Alpha-D-Manno-Heptose 1,7-Bisphosphate 7-Phosphohydrolase (EC 3.1.3.83), encoded by hhp:HPSH112_02705.
- H2O + UDP-2,3-bis(3-hydroxytetradecanoyl)glucosamine => 2 H+ + UMP + Lipid X in the cytosol. Udp-2,3-Diacylglucosamine Pyrophosphatase (EC 3.6.1.54), encoded by hhp:HPSH112_05245.
- Lipid X + UDP-2,3-bis(3-hydroxytetradecanoyl)glucosamine <=> Lipid A disaccharide + UDP in the cytosol. Udp-2,3-Bis(3-Hydroxytetradecanoyl)Glucosamine:2,3-Bis-(3-Hydroxytetradecanoyl)-Alpha-D-Glucosaminyl-1-Phosphate 2,3-Bis(3-Hydroxytetradecanoyl)-Glucosaminyltransferase (EC 2.4.1.182), encoded by hps:HPSH_02475 or bacc:BRDCF_p905.
- ATP + Lipid A disaccharide <=> ADP + H+ + Lipid IV(A) in the cytosol. Lipid-A 4'-Kinase (EC 2.7.1.130), encoded by hhp:HPSH112_01940.
- Sedoheptulose7-phosphate <=> D-Glycero-D-manno-heptose7-phosphate in the cytosol. sedoheptulose 7-phosphate isomerase (EC 5.3.1.28), encoded by hps:HPSH_02525.
- ATP + D-Glycero-D-manno-heptose7-phosphate <=> ADP + H+ + D-Glycero-D-manno-heptose1-7-bisphosphate in the cytosol. D-glycero-D-manno-heptose 7-phosphate kinase (EC 2.7.1.167), encoded by hhp:HPSH112_02715.
- D-Glycero-D-manno-heptose1-7-bisphosphate + H2O <=> D-Glycero-D-manno-heptose1-phosphate + Phosphate in the cytosol. D-Glycero-Beta-D-Manno-Heptose 1,7-Bisphosphate 7-Phosphohydrolase (EC 3.1.3.82), encoded by hhp:HPSH112_02705.
- ATP + D-Glycero-D-manno-heptose1-phosphate => ADP-D-glycero-D-manno-heptose + PPi in the cytosol. D-glycero-D-manno-hepose 1-phosphate adenyltransferase (EC 2.7.7.70), encoded by hhp:HPSH112_02715.
- ADP-D-glycero-D-manno-heptose <=> ADP-L-glycero-D-manno-heptose in the cytosol. ADP-D-glycero-D-manno-heptose 6-epimerase (EC 5.1.3.20), encoded by hhp:HPSH112_02710.
- Sedoheptulose7-phosphate <=> (5R)-5-[(1R)-1-hydroxy-2-(phosphonatooxy)ethyl]-alpha-D-lyxopyranose in the cytosol. D-glycero-alpha-D-manno-heptose 7-phosphate aldose-ketose-isomerase (EC 5.3.1.28), encoded by hps:HPSH_02525.